Gut microbiome atlas model msp_1038: Propanoate metabolism
Organism: Blautia sp. 2789STDY5608796 & sp. 2789STDY5608848 (metagenomic species pangenome msp_1038)
8 reactions.
The model file names no subsystems; reactions are grouped by the subsystem or pathway that their identifiers have in BiGG, VMH, KEGG or MetaCyc, so a group may be only a fragment of its pathway.

reaction | equation | compartment | EC | gene rule | PMID
rxn00532: 3-Oxopropanoate:NADP+ oxidoreductase (decarboxylating, | NADP + CoA + 3-Oxopropanoate -> NADPH + H+ + Malonyl-CoA | cytosol | 1.2.1.18 | - | -
rxn00748: Glycerone-phosphate phospho-lyase | Glycerone-phosphate -> Phosphate + H+ + 2-Oxopropanal | cytosol | 4.2.3.3 | - | -
rxn01615: Propane-1,2-diol:NAD+ oxidoreductase | NADH + H+ + L-Lactaldehyde -> NAD + 1,2-Propanediol | cytosol | 1.1.1.77 | - | -
rxn02424: 3-Oxopropanoate:NAD+ oxidoreductase (decarboxylating, | NAD + CoA + 3-Oxo-2-methylpropanoate -> NADH + H+ + L-methylmalonyl-CoA | cytosol | 1.2.1.18 | - | -
rxn04794: Acetyl-CoA:formate C-acetyltransferase | CoA + 2-Oxobutyrate -> Formate + Propionyl-CoA | cytosol | 2.3.1.54 | - | -
rxn00670: acetyl-CoA:phosphate acetyltransferase | Phosphate + H+ + Propionyl-CoA <-> CoA + Propionyl phosphate | cytosol | 2.3.1.8 | - | -
rxn00985: ATP:acetate phosphotransferase | ADP + Propionyl phosphate -> ATP + H+ + Propionate | cytosol | 2.7.2.1, 2.7.2.15 | - | -
rxn06691: Propanoyl-CoA:(acceptor) 2,3-oxidoreductase | Propionyl-CoA + Electron-transferring flavoprotein <-> Acrylyl-CoA + Reduced electron-transferring flavoprotein | cytosol | 1.3.99.3 | - | -